Path2Models BMID000000142130: Aflatoxin biosynthesis
Organism: Chlamydia trachomatis Ia/SotonIa1
1 reaction and 4 genes.
The model assigns no subsystems; reactions are grouped by the KEGG pathway of their KEGG reaction, so a group may be only a fragment of its pathway. Arrows are two-way because the pipeline did not curate directions.

reaction | equation | compartment | EC | gene rule | PMID
Acetyl-CoA:carbon-dioxide ligase (ADP-forming) | H(+) + malonyl-CoA(5-) + ADP + phosphate <-> acetyl-CoA(4-) + ATP + bicarbonate | intracellular | 6.4.1.2 | SOTONIA1_00125 or SOTONIA1_00126 or SOTONIA1_00276 or SOTONIA1_00304 | -